One subsystem of BiGGr 562_30350, a genome-scale metabolic model of Escherichia coli (genome 562.30350): 8 reactions and 2 genes.
The model file names no subsystems; reactions are grouped by the subsystem or pathway that their identifiers have in BiGG, VMH, KEGG or MetaCyc, so a group may be only a fragment of its pathway.

- ADP(3-) + (S)-NADPHX(4-) -> adenosine 5'-monophosphate(2-) + hydron + NADPH(4-) + hydrogenphosphate in the cytosol. NADPHX dehydratase, encoded by FIEJCOKB_04284.
- water + NADPH(4-) -> (R)-NADPHX(4-) in the cytosol. NADPH hydratase, encoded by FIEJCOKB_02110.
- (R)-NADPHX(4-) <-> (S)-NADPHX(4-) in the cytosol. NADPHX epimerase, encoded by FIEJCOKB_04284.
- water + NADPH(4-) -> (S)-NADPHX(4-) in the cytosol. NADPH hydratase, encoded by FIEJCOKB_02110.
- water + NADH(2-) -> (R)-NADHX(2-) in the cytosol. NADH hydratase, encoded by FIEJCOKB_02110.
- (S)-NADHX(2-) <-> (R)-NADHX(2-) in the cytosol. NADHX epimerase, encoded by FIEJCOKB_04284.
- ADP(3-) + (S)-NADHX(2-) -> adenosine 5'-monophosphate(2-) + hydron + NADH(2-) + hydrogenphosphate in the cytosol. NADHX dehydratase, encoded by FIEJCOKB_04284.
- water + NADH(2-) -> (S)-NADHX(2-) in the cytosol. NADH hydratase, encoded by FIEJCOKB_02110.

Subsystem: Metabolite Repair